A KEGG organism pathway
Organism: Shewanella frigidimarina (Prokaryotes > Bacteria > other Gammaproteobacteria > Shewanella) (part 1 of 2)
Genes are placed on KEGG's reference pathway by orthology. The organism may not use every step.

## Reaction sequence 1
1) L-Glutamate => L-Glutamyl-tRNA(Glu). tRNA(Glu) + L-Glutamate + ATP <=> L-Glutamyl-tRNA(Glu) + Diphosphate + AMP (R05578, EC 6.1.1.17). Catalysed by glutamyl-tRNA synthetase: Sfri_2714.
2) L-Glutamyl-tRNA(Glu) => (S)-4-Amino-5-oxopentanoate. L-Glutamyl-tRNA(Glu) + NADPH + H+ <=> (S)-4-Amino-5-oxopentanoate + tRNA(Glu) + NADP+ (R04109, EC 1.2.1.70). Catalysed by glutamyl-tRNA reductase: Sfri_0722.
3) (S)-4-Amino-5-oxopentanoate => 5-Aminolevulinate. 5-Aminolevulinate <=> (S)-4-Amino-5-oxopentanoate (R02272, EC 5.4.3.8). Catalysed by glutamate-1-semialdehyde 2,1-aminomutase: Sfri_2980.
4) 5-Aminolevulinate => Porphobilinogen. 2 5-Aminolevulinate <=> Porphobilinogen + 2 H2O (R00036, EC 4.2.1.24). Catalysed by porphobilinogen synthase: Sfri_0466.
5) Porphobilinogen => Hydroxymethylbilane. 4 Porphobilinogen + H2O <=> Hydroxymethylbilane + 4 Ammonia (R00084, EC 2.5.1.61). Catalysed by hydroxymethylbilane synthase: Sfri_0440.
6) Hydroxymethylbilane => Uroporphyrinogen III. Hydroxymethylbilane <=> Uroporphyrinogen III + H2O (R03165, EC 4.2.1.75). Catalysed by uroporphyrinogen-III synthase: Sfri_0439.
7) Uroporphyrinogen III => Coproporphyrinogen III. Uroporphyrinogen III <=> Coproporphyrinogen III + 4 CO2 (R03197, EC 4.1.1.37). Catalysed by uroporphyrinogen decarboxylase: Sfri_0482.
8) Coproporphyrinogen III => Protoporphyrinogen IX. Coproporphyrinogen III + Oxygen <=> Protoporphyrinogen IX + 2 CO2 + 2 H2O (R03220, EC 1.3.3.3). Catalysed by coproporphyrinogen III oxidase: Sfri_0030. Alternatively: Coproporphyrinogen III + 2 S-Adenosyl-L-methionine <=> Protoporphyrinogen IX + 2 CO2 + 2 L-Methionine + 2 5'-Deoxyadenosine (R06895, EC 1.3.98.3). Catalysed by oxygen-independent coproporphyrinogen III oxidase: Sfri_0042.
9) Protoporphyrinogen IX => Protoporphyrin. Protoporphyrinogen IX + 3 Quinone <=> Protoporphyrin + 3 Hydroquinone (R09489, EC 1.3.5.3). Catalysed by menaquinone-dependent protoporphyrinogen oxidase: Sfri_0017, Sfri_0019, Sfri_0813.
10) Protoporphyrin => Heme. Protoporphyrin + Fe2+ <=> Heme + 2 H+ (R00310, EC 4.98.1.1). Catalysed by protoporphyrin/coproporphyrin ferrochelatase: Sfri_2852.

## Reaction sequence 2
1) Cob(II)yrinate a,c diamide => Adenosyl cobyrinate a,c diamide. 2 ATP + 2 Cob(II)yrinate a,c diamide + [Reduced NADPH---hemoprotein reductase] <=> 2 Triphosphate + 2 Adenosyl cobyrinate a,c diamide + [Oxidized NADPH---hemoprotein reductase] (R12184, EC 2.5.1.17). Catalysed by cob(I)alamin adenosyltransferase: Sfri_0880.
2) Adenosyl cobyrinate a,c diamide => Adenosyl cobyrinate hexaamide. Adenosyl cobyrinate a,c diamide + 4 L-Glutamine + 4 ATP + 4 H2O <=> Adenosyl cobyrinate hexaamide + 4 L-Glutamate + 4 Orthophosphate + 4 ADP (R05225, EC 6.3.5.10). Catalysed by adenosylcobyric acid synthase: Sfri_0879.
3) Adenosyl cobyrinate hexaamide => Adenosyl cobinamide. ATP + Adenosyl cobyrinate hexaamide + (R)-1-Aminopropan-2-ol <=> ADP + Orthophosphate + Adenosyl cobinamide (R07302, EC 6.3.1.10). Catalysed by adenosylcobinamide-phosphate synthase: Sfri_2967.
4) Adenosyl cobinamide => Adenosyl cobinamide phosphate. Adenosyl cobinamide + ATP <=> Adenosyl cobinamide phosphate + ADP (R05221, EC 2.7.1.156). Catalysed by adenosylcobinamide kinase / adenosylcobinamide-phosphate guanylyltransferase: Sfri_0878. Alternatively: Adenosyl cobinamide + GTP <=> Adenosyl cobinamide phosphate + GDP (R06558, EC 2.7.1.156). Catalysed by adenosylcobinamide kinase / adenosylcobinamide-phosphate guanylyltransferase: Sfri_0878.
Alternative to steps 3-4: Adenosyl cobyrinate hexaamide => Adenosyl cobinamide phosphate. Adenosyl cobyrinate hexaamide + D-1-Aminopropan-2-ol O-phosphate + ATP <=> Adenosyl cobinamide phosphate + ADP + Orthophosphate (R06529, EC 6.3.1.10). Catalysed by adenosylcobinamide-phosphate synthase: Sfri_2967.
5) Adenosyl cobinamide phosphate => Adenosine-GDP-cobinamide. Adenosyl cobinamide phosphate + GTP <=> Adenosine-GDP-cobinamide + Diphosphate (R05222, EC 2.7.7.62). Catalysed by adenosylcobinamide kinase / adenosylcobinamide-phosphate guanylyltransferase: Sfri_0878.
6) New starting compound: Dimethylbenzimidazole => N1-(5-Phospho-alpha-D-ribosyl)-5,6-dimethylbenzimidazole. Nicotinate D-ribonucleotide + Dimethylbenzimidazole <=> Nicotinate + N1-(5-Phospho-alpha-D-ribosyl)-5,6-dimethylbenzimidazole + H+ (R04148, EC 2.4.2.21). Catalysed by nicotinate-nucleotide--dimethylbenzimidazole phosphoribosyltransferase: Sfri_0876.
7) N1-(5-Phospho-alpha-D-ribosyl)-5,6-dimethylbenzimidazole => alpha-Ribazole. N1-(5-Phospho-alpha-D-ribosyl)-5,6-dimethylbenzimidazole + H2O <=> alpha-Ribazole + Orthophosphate (R04594, EC 3.1.3.73). Catalysed by alpha-ribazole phosphatase: Sfri_0873.
8) Adenosine-GDP-cobinamide + alpha-Ribazole => Cobamide coenzyme. Cobamide coenzyme + GMP <=> Adenosine-GDP-cobinamide + alpha-Ribazole (R05223, EC 2.7.8.26). Catalysed by adenosylcobinamide-GDP ribazoletransferase: Sfri_0877.

## Reaction sequence 3
1) GTP => 2,5-Diamino-6-(5-phospho-D-ribosylamino)pyrimidin-4(3H)-one. GTP + 4 H2O <=> Formate + 2,5-Diamino-6-(5-phospho-D-ribosylamino)pyrimidin-4(3H)-one + 2 Orthophosphate (R00425, EC 3.5.4.25). Catalysed by GTP cyclohydrolase II: Sfri_2438; 3,4-dihydroxy 2-butanone 4-phosphate synthase / GTP cyclohydrolase II: Sfri_1037.
2) 2,5-Diamino-6-(5-phospho-D-ribosylamino)pyrimidin-4(3H)-one => 5-Amino-6-(5'-phosphoribosylamino)uracil. 2,5-Diamino-6-(5-phospho-D-ribosylamino)pyrimidin-4(3H)-one + H2O <=> 5-Amino-6-(5'-phosphoribosylamino)uracil + Ammonia (R03459, EC 3.5.4.26). Catalysed by diaminohydroxyphosphoribosylaminopyrimidine deaminase / 5-amino-6-(5-phosphoribosylamino)uracil reductase: Sfri_1035.
3) 5-Amino-6-(5'-phosphoribosylamino)uracil => 5-Amino-6-(5'-phospho-D-ribitylamino)uracil. 5-Amino-6-(5'-phospho-D-ribitylamino)uracil + NADP+ <=> 5-Amino-6-(5'-phosphoribosylamino)uracil + NADPH + H+ (R03458, EC 1.1.1.193). Catalysed by diaminohydroxyphosphoribosylaminopyrimidine deaminase / 5-amino-6-(5-phosphoribosylamino)uracil reductase: Sfri_1035.
4) 5-Amino-6-(5'-phospho-D-ribitylamino)uracil => 5-Amino-6-(1-D-ribitylamino)uracil. 5-Amino-6-(5'-phospho-D-ribitylamino)uracil + H2O <=> 5-Amino-6-(1-D-ribitylamino)uracil + Orthophosphate (R07280, EC 3.1.3.104). Catalysed by FMN hydrolase / 5-amino-6-(5-phospho-D-ribitylamino)uracil phosphatase: Sfri_0448.
5) New starting compound: D-Ribulose 5-phosphate => L-3,4-Dihydroxybutan-2-one 4-phosphate. D-Ribulose 5-phosphate <=> L-3,4-Dihydroxybutan-2-one 4-phosphate + Formate (R07281, EC 4.1.99.12). Catalysed by 3,4-dihydroxy 2-butanone 4-phosphate synthase: Sfri_3868; 3,4-dihydroxy 2-butanone 4-phosphate synthase / GTP cyclohydrolase II: Sfri_1037.
6) 5-Amino-6-(1-D-ribitylamino)uracil + L-3,4-Dihydroxybutan-2-one 4-phosphate => 6,7-Dimethyl-8-(D-ribityl)lumazine. 5-Amino-6-(1-D-ribitylamino)uracil + L-3,4-Dihydroxybutan-2-one 4-phosphate <=> 6,7-Dimethyl-8-(D-ribityl)lumazine + 2 H2O + Orthophosphate (R04457, EC 2.5.1.78). Catalysed by 6,7-dimethyl-8-ribityllumazine synthase: Sfri_1038.
7) 6,7-Dimethyl-8-(D-ribityl)lumazine => Riboflavin. 2 6,7-Dimethyl-8-(D-ribityl)lumazine <=> Riboflavin + 5-Amino-6-(1-D-ribitylamino)uracil (R00066, EC 2.5.1.9). Catalysed by riboflavin synthase: Sfri_1036, Sfri_2030.
8) Riboflavin => FMN. ATP + Riboflavin <=> ADP + FMN (R00549, EC 2.7.1.26). Catalysed by riboflavin kinase / FMN adenylyltransferase: Sfri_2891.
9) FMN => FAD. ATP + FMN <=> Diphosphate + FAD (R00161, EC 2.7.7.2). Catalysed by riboflavin kinase / FMN adenylyltransferase: Sfri_2891.

## Reaction sequence 4
1) Chorismate <=> Isochorismate (R01717, EC 5.4.4.2). Catalysed by menaquinone-specific isochorismate synthase: Sfri_3913.
2) Isochorismate => 2-Succinyl-5-enolpyruvyl-6-hydroxy-3-cyclohexene-1-carboxylate. Isochorismate + 2-Oxoglutarate <=> 2-Succinyl-5-enolpyruvyl-6-hydroxy-3-cyclohexene-1-carboxylate + CO2 (R08165, EC 2.2.1.9). Catalysed by 2-succinyl-5-enolpyruvyl-6-hydroxy-3-cyclohexene-1-carboxylate synthase: Sfri_0282.
3) 2-Succinyl-5-enolpyruvyl-6-hydroxy-3-cyclohexene-1-carboxylate => (1R,6R)-6-Hydroxy-2-succinylcyclohexa-2,4-diene-1-carboxylate. 2-Succinyl-5-enolpyruvyl-6-hydroxy-3-cyclohexene-1-carboxylate <=> (1R,6R)-6-Hydroxy-2-succinylcyclohexa-2,4-diene-1-carboxylate + Pyruvate (R08166, EC 4.2.99.20). Catalysed by 2-succinyl-6-hydroxy-2,4-cyclohexadiene-1-carboxylate synthase: Sfri_0281.
4) (1R,6R)-6-Hydroxy-2-succinylcyclohexa-2,4-diene-1-carboxylate => 2-Succinylbenzoate. 2-Succinylbenzoate + H2O <=> (1R,6R)-6-Hydroxy-2-succinylcyclohexa-2,4-diene-1-carboxylate (R04031, EC 4.2.1.113). Catalysed by o-succinylbenzoate synthase: Sfri_0280.
5) 2-Succinylbenzoate => 2-Succinylbenzoyl-CoA. ATP + 2-Succinylbenzoate + CoA <=> AMP + Diphosphate + 2-Succinylbenzoyl-CoA (R04030, EC 6.2.1.26). Catalysed by o-succinylbenzoate---CoA ligase: Sfri_0279.
6) 2-Succinylbenzoyl-CoA => 1,4-Dihydroxy-2-naphthoyl-CoA. 2-Succinylbenzoyl-CoA <=> 1,4-Dihydroxy-2-naphthoyl-CoA + H2O (R07263, EC 4.1.3.36). Catalysed by naphthoate synthase: Sfri_4030.
7) 1,4-Dihydroxy-2-naphthoyl-CoA => 1,4-Dihydroxy-2-naphthoate. 1,4-Dihydroxy-2-naphthoyl-CoA + H2O <=> 1,4-Dihydroxy-2-naphthoate + CoA (R07262, EC 3.1.2.28). Catalysed by 1,4-dihydroxy-2-naphthoyl-CoA hydrolase: Sfri_0561.
8) 1,4-Dihydroxy-2-naphthoate + all-trans-Polyprenyl diphosphate => Demethylmenaquinol. all-trans-Polyprenyl diphosphate + 1,4-Dihydroxy-2-naphthoate <=> Demethylmenaquinol + Diphosphate + CO2 (R10757, EC 2.5.1.74). Catalysed by 1,4-dihydroxy-2-naphthoate polyprenyltransferase: Sfri_2723.
9) Demethylmenaquinol => Menaquinol. Demethylmenaquinol + S-Adenosyl-L-methionine <=> Menaquinol + S-Adenosyl-L-homocysteine (R09736, EC 2.1.1.163). Catalysed by demethylmenaquinone methyltransferase / 2-methoxy-6-polyprenyl-1,4-benzoquinol methylase: Sfri_0475.

## Reaction sequence 5
1) Chorismate <=> 4-Hydroxybenzoate. 4-Hydroxybenzoate + Pyruvate <=> Chorismate (R01302, EC 4.1.3.40). Catalysed by chorismate lyase: Sfri_0048.
2) 4-Hydroxybenzoate + all-trans-Polyprenyl diphosphate => 4-Hydroxy-3-polyprenylbenzoate. all-trans-Polyprenyl diphosphate + 4-Hydroxybenzoate <=> 4-Hydroxy-3-polyprenylbenzoate + Diphosphate (R05000, EC 2.5.1.39). Catalysed by 4-hydroxybenzoate polyprenyltransferase: Sfri_3396.
3) 4-Hydroxy-3-polyprenylbenzoate => 2-Polyprenylphenol. 2-Polyprenylphenol + CO2 <=> 4-Hydroxy-3-polyprenylbenzoate (R04985, EC 4.1.1.98). Catalysed by 4-hydroxy-3-polyprenylbenzoate decarboxylase: Sfri_3389; flavin prenyltransferase: Sfri_3234.
4) 2-Polyprenylphenol => 2-Polyprenyl-6-hydroxyphenol. 2-Polyprenylphenol + NADPH + H+ + Oxygen <=> 2-Polyprenyl-6-hydroxyphenol + NADP+ + H2O (R08768, EC 1.14.13.240). Catalysed by 2-polyprenylphenol 6-hydroxylase: Sfri_3152.
5) 2-Polyprenyl-6-hydroxyphenol => 2-Polyprenyl-6-methoxyphenol. 2-Polyprenyl-6-hydroxyphenol + S-Adenosyl-L-methionine <=> 2-Polyprenyl-6-methoxyphenol + S-Adenosyl-L-homocysteine (R08769, EC 2.1.1.222). Catalysed by 2-polyprenyl-6-hydroxyphenyl methylase / 3-demethylubiquinone-9 3-methyltransferase: Sfri_2131.
6) 2-Polyprenyl-6-methoxyphenol => 2-Methoxy-6-all-trans-polyprenyl-1,4-benzoquinol. 2-Polyprenyl-6-methoxyphenol + Oxygen <=> 2-Methoxy-6-all-trans-polyprenyl-1,4-benzoquinol + H2O (R12658, EC 1.14.13.-). Catalysed by 2-octaprenyl-6-methoxyphenol hydroxylase: Sfri_3153.
7) 2-Methoxy-6-all-trans-polyprenyl-1,4-benzoquinol => 5-Methoxy-2-methyl-3-(all-trans-polyprenyl)benzene-1,4-diol. S-Adenosyl-L-methionine + 2-Methoxy-6-all-trans-polyprenyl-1,4-benzoquinol <=> S-Adenosyl-L-homocysteine + 5-Methoxy-2-methyl-3-(all-trans-polyprenyl)benzene-1,4-diol (R09737, EC 2.1.1.201). Catalysed by demethylmenaquinone methyltransferase / 2-methoxy-6-polyprenyl-1,4-benzoquinol methylase: Sfri_0475.
8) 5-Methoxy-2-methyl-3-(all-trans-polyprenyl)benzene-1,4-diol => 3-Demethylubiquinol. 5-Methoxy-2-methyl-3-(all-trans-polyprenyl)benzene-1,4-diol + Reduced acceptor + Oxygen <=> 3-Demethylubiquinol + Acceptor + H2O (R12067, EC 1.14.99.60). Catalysed by 3-demethoxyubiquinol 3-hydroxylase: Sfri_0715.
9) 3-Demethylubiquinol => Ubiquinol. S-Adenosyl-L-methionine + 3-Demethylubiquinol <=> S-Adenosyl-L-homocysteine + Ubiquinol (R12657, EC 2.1.1.64). Catalysed by 2-polyprenyl-6-hydroxyphenyl methylase / 3-demethylubiquinone-9 3-methyltransferase: Sfri_2131.

## Reaction sequence 6 (genes listed for only part of it)
1) Sulfur-carrier protein => Adenylyl-[sulfur-carrier protein]. Sulfur-carrier protein + ATP <=> Adenylyl-[sulfur-carrier protein] + Diphosphate (R07459, EC 2.7.7.73). Catalysed by sulfur carrier protein ThiS adenylyltransferase: Sfri_2199.
2) Adenylyl-[sulfur-carrier protein] => Thiocarboxy-[sulfur-carrier protein]. [Enzyme]-S-sulfanylcysteine + Adenylyl-[sulfur-carrier protein] + Reduced acceptor <=> AMP + Thiocarboxy-[sulfur-carrier protein] + [Enzyme]-cysteine + Acceptor (R07461, EC 2.8.1.4). Catalysed by tRNA uracil 4-sulfurtransferase: Sfri_2785.
3) New starting compound: L-Tyrosine => Iminoglycine. L-Tyrosine + S-Adenosyl-L-methionine + Reduced acceptor <=> Iminoglycine + 4-Cresol + 5'-Deoxyadenosine + L-Methionine + Acceptor (R10246, EC 4.1.99.19). Catalysed by 2-iminoacetate synthase: Sfri_2196.
4) 1-Deoxy-D-xylulose 5-phosphate + Iminoglycine + Thiocarboxy-[sulfur-carrier protein] => 2-[(2R,5Z)-2-Carboxy-4-methylthiazol-5(2H)-ylidene]ethyl phosphate. 1-Deoxy-D-xylulose 5-phosphate + Iminoglycine + Thiocarboxy-[sulfur-carrier protein] <=> 2-[(2R,5Z)-2-Carboxy-4-methylthiazol-5(2H)-ylidene]ethyl phosphate + Sulfur-carrier protein + 2 H2O (R10247, EC 2.8.1.10). Catalysed by thiazole synthase: Sfri_2197.
5) 2-[(2R,5Z)-2-Carboxy-4-methylthiazol-5(2H)-ylidene]ethyl phosphate => 2-(2-Carboxy-4-methylthiazol-5-yl)ethyl phosphate. Reaction R09977. No gene is listed for this step.
6) New starting compound: Aminoimidazole ribotide => 4-Amino-2-methyl-5-(phosphooxymethyl)pyrimidine. Aminoimidazole ribotide + S-Adenosyl-L-methionine <=> 4-Amino-2-methyl-5-(phosphooxymethyl)pyrimidine + 5'-Deoxyadenosine + L-Methionine + Formate + CO (R03472, EC 4.1.99.17). Catalysed by phosphomethylpyrimidine synthase: Sfri_2201.
7) 4-Amino-2-methyl-5-(phosphooxymethyl)pyrimidine => 4-Amino-5-hydroxymethyl-2-methylpyrimidine diphosphate. ATP + 4-Amino-2-methyl-5-(phosphooxymethyl)pyrimidine <=> ADP + 4-Amino-5-hydroxymethyl-2-methylpyrimidine diphosphate (R04509, EC 2.7.4.7). Catalysed by hydroxymethylpyrimidine kinase / phosphomethylpyrimidine kinase / thiamine-phosphate diphosphorylase: Sfri_2200.
8) 4-Amino-5-hydroxymethyl-2-methylpyrimidine diphosphate + 2-(2-Carboxy-4-methylthiazol-5-yl)ethyl phosphate => Thiamin monophosphate. 4-Amino-5-hydroxymethyl-2-methylpyrimidine diphosphate + 2-(2-Carboxy-4-methylthiazol-5-yl)ethyl phosphate <=> Thiamin monophosphate + Diphosphate + CO2 (R10712, EC 2.5.1.3). Catalysed by hydroxymethylpyrimidine kinase / phosphomethylpyrimidine kinase / thiamine-phosphate diphosphorylase: Sfri_2200.
9) Thiamin monophosphate => Thiamin diphosphate. ATP + Thiamin monophosphate <=> ADP + Thiamin diphosphate (R00617, EC 2.7.4.16). Catalysed by thiamine-monophosphate kinase: Sfri_1040.

## Reaction sequence 7
1) Chorismate <=> 4-Hydroxybenzoate. Reaction R01302 (Sfri_0048), as in step 1 of reaction sequence 5.
2) 4-Hydroxybenzoate + all-trans-Polyprenyl diphosphate => 4-Hydroxy-3-polyprenylbenzoate. Reaction R05000 (Sfri_3396), as in step 2 of reaction sequence 5.
3) 4-Hydroxy-3-polyprenylbenzoate => 2-Polyprenylphenol. Reaction R04985 (Sfri_3389, Sfri_3234), as in step 3 of reaction sequence 5.
4) 2-Polyprenylphenol => 2-Polyprenyl-6-hydroxyphenol. 2-Polyprenylphenol + Prephenate + Acceptor <=> 2-Polyprenyl-6-hydroxyphenol + Phenylpyruvate + CO2 + Reduced acceptor (R13439, EC 1.97.1.15). Catalysed by 2-(all-trans-polyprenyl)phenol 6-hydroxylase (prephenate) UbiU: Sfri_1014; 2-(all-trans-polyprenyl)phenol 6-hydroxylase (prephenate) UbiV: Sfri_1013.
5) 2-Polyprenyl-6-hydroxyphenol => 2-Polyprenyl-6-methoxyphenol. Reaction R08769 (Sfri_2131), as in step 5 of reaction sequence 5.
6) 2-Polyprenyl-6-methoxyphenol => 2-Methoxy-6-all-trans-polyprenyl-1,4-benzoquinol. 2-Polyprenyl-6-methoxyphenol + Prephenate + Acceptor <=> 2-Methoxy-6-all-trans-polyprenyl-1,4-benzoquinol + Phenylpyruvate + CO2 + Reduced acceptor (R13440, EC 1.97.1.15). Catalysed by 2-(all-trans-polyprenyl)phenol 6-hydroxylase (prephenate) UbiU: Sfri_1014; 2-(all-trans-polyprenyl)phenol 6-hydroxylase (prephenate) UbiV: Sfri_1013.
7) 2-Methoxy-6-all-trans-polyprenyl-1,4-benzoquinol => 5-Methoxy-2-methyl-3-(all-trans-polyprenyl)benzene-1,4-diol. Reaction R09737 (Sfri_0475), as in step 7 of reaction sequence 5.
8) 5-Methoxy-2-methyl-3-(all-trans-polyprenyl)benzene-1,4-diol => 3-Demethylubiquinol. 5-Methoxy-2-methyl-3-(all-trans-polyprenyl)benzene-1,4-diol + Prephenate + Acceptor <=> 3-Demethylubiquinol + Phenylpyruvate + CO2 + Reduced acceptor (R13441, EC 1.97.1.15). Catalysed by 2-(all-trans-polyprenyl)phenol 6-hydroxylase (prephenate) UbiU: Sfri_1014; 2-(all-trans-polyprenyl)phenol 6-hydroxylase (prephenate) UbiV: Sfri_1013.
9) 3-Demethylubiquinol => Ubiquinol. Reaction R12657 (Sfri_2131), as in step 9 of reaction sequence 5.

## Reaction sequence 8 (genes listed for only part of it)
1) GTP => Formamidopyrimidine nucleoside triphosphate. GTP + H2O <=> Formamidopyrimidine nucleoside triphosphate (R00428, EC 3.5.4.16). Catalysed by GTP cyclohydrolase IA: Sfri_3162, Sfri_3834.
2) Formamidopyrimidine nucleoside triphosphate => 2,5-Diaminopyrimidine nucleoside triphosphate. Formamidopyrimidine nucleoside triphosphate + H2O <=> 2,5-Diaminopyrimidine nucleoside triphosphate + Formate (R05046, EC 3.5.4.16). Catalysed by GTP cyclohydrolase IA: Sfri_3162, Sfri_3834.
3) 2,5-Diaminopyrimidine nucleoside triphosphate <=> 2,5-Diamino-6-(5'-triphosphoryl-3',4'-trihydroxy-2'-oxopentyl)-amino-4-oxopyrimidine (R05048, EC 3.5.4.16). Catalysed by GTP cyclohydrolase IA: Sfri_3162, Sfri_3834.
4) 2,5-Diamino-6-(5'-triphosphoryl-3',4'-trihydroxy-2'-oxopentyl)-amino-4-oxopyrimidine => 7,8-Dihydroneopterin 3'-triphosphate. 7,8-Dihydroneopterin 3'-triphosphate + H2O <=> 2,5-Diamino-6-(5'-triphosphoryl-3',4'-trihydroxy-2'-oxopentyl)-amino-4-oxopyrimidine (R04639, EC 3.5.4.16). Catalysed by GTP cyclohydrolase IA: Sfri_3162, Sfri_3834.
5) 7,8-Dihydroneopterin 3'-triphosphate => Dihydroneopterin phosphate. Reaction R04638. No gene is listed for this step.
6) Dihydroneopterin phosphate => 7,8-Dihydroneopterin. Reaction R04621. No gene is listed for this step.
Alternative to steps 5-6: 7,8-Dihydroneopterin 3'-triphosphate => 7,8-Dihydroneopterin. 7,8-Dihydroneopterin 3'-triphosphate + 3 H2O <=> 7,8-Dihydroneopterin + 3 Orthophosphate (R04620, EC 3.1.3.1). Catalysed by alkaline phosphatase: Sfri_0541, Sfri_2542, Sfri_2543; alkaline phosphatase D: Sfri_3596.
7) 7,8-Dihydroneopterin => 6-(Hydroxymethyl)-7,8-dihydropterin. 7,8-Dihydroneopterin <=> Glycolaldehyde + 6-(Hydroxymethyl)-7,8-dihydropterin (R03504, EC 4.1.2.25). Catalysed by 7,8-dihydroneopterin aldolase/epimerase/oxygenase: Sfri_2990.
8) 6-(Hydroxymethyl)-7,8-dihydropterin => 6-Hydroxymethyl-7,8-dihydropterin diphosphate. ATP + 6-(Hydroxymethyl)-7,8-dihydropterin <=> AMP + 6-Hydroxymethyl-7,8-dihydropterin diphosphate (R03503, EC 2.7.6.3). Catalysed by 2-amino-4-hydroxy-6-hydroxymethyldihydropteridine diphosphokinase: Sfri_2989, Sfri_3279.
9) From the product of step 7: 6-(Hydroxymethyl)-7,8-dihydropterin => Dihydropteroate. 6-(Hydroxymethyl)-7,8-dihydropterin + 4-Aminobenzoate <=> Dihydropteroate + H2O (R03066, EC 2.5.1.15). Catalysed by dihydropteroate synthase: Sfri_0984.
10) From the product of step 8: 6-Hydroxymethyl-7,8-dihydropterin diphosphate => Dihydropteroate. 6-Hydroxymethyl-7,8-dihydropterin diphosphate + 4-Aminobenzoate <=> Diphosphate + Dihydropteroate (R03067, EC 2.5.1.15). Catalysed by dihydropteroate synthase: Sfri_0984.
11) Dihydropteroate => Dihydrofolate. ATP + Dihydropteroate + L-Glutamate <=> ADP + Orthophosphate + Dihydrofolate (R02237, EC 6.3.2.12, 6.3.2.17). Catalysed by dihydrofolate synthase / folylpolyglutamate synthase: Sfri_1396.
12) Dihydrofolate <=> Tetrahydrofolate. Tetrahydrofolate + NAD+ <=> Dihydrofolate + NADH + H+ (R00936, EC 1.5.1.3). Catalysed by dihydrofolate reductase: Sfri_3084. Alternatively: Tetrahydrofolate + NADP+ <=> Dihydrofolate + NADPH + H+ (R00939, EC 1.5.1.3). Catalysed by dihydrofolate reductase: Sfri_3084.

## Reaction sequence 9
1) D-Erythrose 4-phosphate <=> 4-Phospho-D-erythronate. D-Erythrose 4-phosphate + NAD+ + H2O <=> 4-Phospho-D-erythronate + NADH + H+ (R01825, EC 1.2.1.72). Catalysed by D-erythrose 4-phosphate dehydrogenase: Sfri_0648.
2) 4-Phospho-D-erythronate <=> 2-Oxo-3-hydroxy-4-phosphobutanoate. 4-Phospho-D-erythronate + NAD+ <=> 2-Oxo-3-hydroxy-4-phosphobutanoate + NADH + H+ (R04210, EC 1.1.1.290). Catalysed by erythronate-4-phosphate dehydrogenase: Sfri_1392.
3) 2-Oxo-3-hydroxy-4-phosphobutanoate <=> O-Phospho-4-hydroxy-L-threonine. O-Phospho-4-hydroxy-L-threonine + 2-Oxoglutarate <=> 2-Oxo-3-hydroxy-4-phosphobutanoate + L-Glutamate (R05085, EC 2.6.1.52). Catalysed by phosphoserine aminotransferase: Sfri_2129.

Name of this pathway: Biosynthesis of cofactors - Shewanella frigidimarina
KEGG pathway sfr01240
Class: Pathway map
